A KEGG organism pathway
Organism: Nocardioides sp. LMS-CY (Prokaryotes > Bacteria > Actinomycetota > Nocardioides)
Projected from a reference pathway through KEGG orthologs, so not all of it need apply to this organism.
Only part of this genome's gene assignments is listed here.

Reactions:
* 3-Hydroxy-5,9,17-trioxo-4,5:9,10-disecoandrosta-1(10),2-dien-4-oate => 3-[(3aS,4S,7aS)-7a-Methyl-1,5-dioxo-octahydro-1H-inden-4-yl]propanoate. 3-Hydroxy-5,9,17-trioxo-4,5:9,10-disecoandrosta-1(10),2-dien-4-oate + H2O <=> 3-[(3aS,4S,7aS)-7a-Methyl-1,5-dioxo-octahydro-1H-inden-4-yl]propanoate + (2Z,4Z)-2-Hydroxyhexa-2,4-dienoate (R09883, EC 3.7.1.17). Catalysed by 4,5:9,10-diseco-3-hydroxy-5,9,17-trioxoandrosta-1(10),2-diene-4-oate hydrolase: KM427_25145.
* (2E)-3-[(3aS,4S,5R,7aS)-5-Hydroxy-7a-methyl-1-oxooctahydro-1H-inden-4-yl]prop-2-enoyl-CoA => 3-[(3aS,4S,5R,7aS)-5-Hydroxy-7a-methyl-1-oxooctahydro-1H-inden-4-yl]-3-hydroxypropanoyl-CoA. (2E)-3-[(3aS,4S,5R,7aS)-5-Hydroxy-7a-methyl-1-oxooctahydro-1H-inden-4-yl]prop-2-enoyl-CoA + H2O <=> 3-[(3aS,4S,5R,7aS)-5-Hydroxy-7a-methyl-1-oxooctahydro-1H-inden-4-yl]-3-hydroxypropanoyl-CoA (R13477, EC 4.2.1.-). Catalysed by enoyl-CoA hydratase: KM427_19655.

This pathway is Steroid degradation - Nocardioides sp. LMS-CY.
KEGG pathway nocl00984
Class: Metabolism > Xenobiotics biodegradation and metabolism
